iHsaEC21_CLEAN_with_HMPV_VBOF (MSBIDynamics/HMPV-Host-VBOF), a genome-scale metabolic model of an organism or community that the file does not name: subsystems with one or two reactions (part 2 of 3)
The model file names no subsystems; reactions are grouped by the subsystem or pathway that their identifiers have in BiGG, VMH, KEGG or MetaCyc, so a group may be only a fragment of its pathway.

glycogen biosynthesis III (from alpha-maltose 1-phosphate)
1. RXN-18777 (RXN_45_18777), EC 2.4.1.18
   a (1->4)-alpha-D-glucan ⇌ a GlgE-glycogen  (CCO-CYTOSOL)
   Genes: GBE1

glycogen biosynthesis I (from ADP-D-Glucose)
1. GLYCOGEN-BRANCH-RXN (GLYCOGEN_45_BRANCH_45_RXN), EC 2.4.1.18
   a (1->4)-alpha-D-glucan ⇌ a glycogen  (CCO-CYTOSOL)
   Genes: GBE1

ceramide degradation by alpha-oxidation
1. RXN-20504 (RXN_45_20504), EC 3.5.1.23
   a (2'R)-2'-hydroxy-phytoceramide + H2O ⇌ a phytosphingosine + a (2R)-2-hydroxy even numbered straight chain 2,3,4-saturated fatty acid  (CCO-CYTOSOL)
   Genes: ASAH2

fatty acid beta-oxidation V (unsaturated, odd number, di-isomerase-dependent)
1. RXN-12519 (RXN_45_12519), EC 5.3.3.8
   a (2E,5Z)-alka-2,5-dienoyl-CoA ⇌ a (3E,5Z)-alka-3,5-dienoyl-CoA  (CCO-CYTOSOL)
   Genes: ECI2 or ECI1
2. RXN-12520 (RXN_45_12520), EC 5.3.3.21
   a (3E,5Z)-alka-3,5-dienoyl-CoA ⇌ a (2E,4E)-dienoyl-CoA  (CCO-CYTOSOL)
   Genes: ECH1

phosphatidate metabolism, as a signaling molecule
1. RXN-11277 (RXN_45_11277), EC 3.1.3.81
   a 1,2-diacyl-sn-glycerol 3-diphosphate + H2O ⇌ a 1,2-diacyl-sn-glycerol 3-phosphate + Phosphate + H+  (CCO-CYTOSOL)
   Genes: PPAP2B or PPAP2C

ricinoleate biosynthesis
1. RXN-19426 (RXN_45_19426), EC 2.7.8.2
   a 1-acyl,2-oleoyl-sn-glycerol + CDPcholine ⇌ a 1-acyl-2-oleoyl-sn-glycero-3-phosphocholine + CMP + H+  (CCO-CYTOSOL)
   Genes: CHPT1
2. RXN-19425 (RXN_45_19425), EC 2.3.1.23
   ricinoleoyl-CoA + a 1-acyl-2-lyso-sn-glycero-3-phosphocholine ⇌ a 1-acyl-2-ricinoleoyl-sn-glycero-3-phosphocholine + CoA  (CCO-CYTOSOL)
   Genes: LPCAT4 or LPCAT3 or LPCAT1 or LPCAT2

palmitoleate biosynthesis III (cyanobacteria)
1. RXN-16032 (RXN_45_16032), EC 2.3.1.51
   a 1-acyl-sn-glycerol 3-phosphate + Palmitoyl-CoA (n-C16:0CoA) ⇌ a 1-acyl-2-palmitoyl-sn-glycerol 3-phosphate + CoA  (CCO-CYTOSOL)
   Genes: MBOAT2 or AGPAT1

3-phosphoinositide degradation
1. RXN-10947 (RXN_45_10947), EC 3.1.3.67
   H2O + a 1-phosphatidyl-1D-myo-inositol 3,4-bisphosphate ⇌ a 1-phosphatidyl-1D-myo-inositol 4-phosphate + Phosphate  (CCO-CYTOSOL)
   Genes: TPTE2P1 or TPTE2 or PTEN
2. RXN-10961 (RXN_45_10961), EC 3.1.3.-
   a 1-phosphatidyl-1D-myo-inositol 4-phosphate + H2O ⇌ a 1-phosphatidyl-1D-myo-inositol + Phosphate  (CCO-CYTOSOL)
   Genes: SACM1L

tRNA splicing I
1. 2.7.1.160-RXN (2_46_7_46_1_46_160_45_RXN)
   a 2'-phospho-[ligated tRNA] + NAD+ ⇌ ADP ribose 1'',2''-cyclic phosphate + nicotinamide + a spliced tRNA  (CCO-CYTOSOL)
   Genes: TRPT1
2. 3.1.27.9-RXN (3_46_1_46_27_46_9_45_RXN), EC 4.6.1.16
   a polycistronic tRNA precursor ⇌ a 3'-half-tRNA molecule with a 5'-OH end + a 5'-half-tRNA molecule with a 2',3'-cyclic phosphate end + a tRNA intron with a 2',3'-cyclic phosphate and a 5'-hydroxyl terminus  (CCO-CYTOSOL)
   Genes: TSEN2 and TSEN54 and TSEN15 and TSEN34

fatty acid beta-oxidation (peroxisome, yeast)
1. RXN66-485 (RXN66_45_485), EC 1.1.1.-
   a 2,3,4-saturated (3R)-3-hydroxyacyl-CoA + NAD+ ⇌ a 2,3,4-saturated 3-oxoacyl-CoA + NADH + H+  (CCO-CYTOSOL)
   Genes: HSD17B4

acyl-CoA hydrolysis
1. THIOESTER-RXN (THIOESTER_45_RXN), EC 3.1.2.2
   a 2,3,4-saturated fatty acyl CoA + H2O ⇌ a 2,3,4-saturated fatty acid + CoA + H+  (CCO-CYTOSOL)
   Genes: OLAH or ACOT9 or ACOT7 or ACOT6

fatty acid beta-oxidation II (peroxisome)
1. RXN-11026 (RXN_45_11026), EC 1.3.3.6
   oxygen + a 2,3,4-saturated fatty acyl CoA ⇌ hydrogen peroxide + a (2E)-2-enoyl-CoA  (CCO-CYTOSOL)
   Genes: ACOX3 or ACOX2 or ACOX1

diphthamide biosynthesis I (archaea)
1. RXN-11371 (RXN_45_11371), EC 2.5.1.108
   an L-histidine-[translation elongation factor 2] + S-Adenosyl-L-methionine ⇌ a 2-[(3S)-3-amino-3-carboxypropyl]-L-histidine-[translation elongation factor 2] + S-methyl-5'-thioadenosine + H+  (CCO-CYTOSOL)
   Genes: DPH2 or DPH1
2. RXN-14326 (RXN_45_14326), EC 2.1.1.98
   a 2-[(3S)-3-amino-3-carboxypropyl]-L-histidine-[translation elongation factor 2] + 3 S-Adenosyl-L-methionine ⇌ 3 S-adenosyl-L-homocysteine + a diphthine-[translation elongation factor 2] + 3 H+  (CCO-CYTOSOL)
   Genes: DPH5

protein O-mannosylation II (mammals, core M1 and core M2)
1. RXN-18948 (RXN_45_18948), EC 2.4.1.-
   a 3-O-(alpha-D-mannosyl)-(Ser/Thr)-[protein] + UDP-N-acetyl-D-glucosamine ⇌ a 3-O-[beta-D-GlcNAc-(1->2)-alpha-D-mannosyl]-(Ser/Thr)-[protein] + H+ + UDP  (CCO-CYTOSOL)
   Genes: POMGNT1

tRNA splicing II
1. RXN-17942 (RXN_45_17942), EC 6.5.1.8
   a 3'-half-tRNA molecule with a 5'-OH end + a 5'-half-tRNA molecule with a 2',3'-cyclic phosphate end + H2O + GTP ⇌ a spliced tRNA + GMP + Diphosphate + H+  (CCO-CYTOSOL)
   Genes: ZBTB8OS and RTCB and C2orf49 and C14orf166 and FAM98B and DDX1

tetrahydropteridine recycling
1. 1.5.1.34-RXN (1_46_5_46_1_46_34_45_RXN)
   NAD(P)H + a 6,7-dihydropteridine + H+ ⇌ NAD(P)+ + a 5,6,7,8-tetrahydropteridine  (CCO-CYTOSOL)
   Genes: QDPR

bryostatin biosynthesis
1. RXN-20482 (RXN_45_20482), EC 2.3.1.39
   a holo [BryP acyl-carrier protein] + Malonyl-CoA ⇌ a malonyl-[BryP acyl-carrier protein] + CoA  (CCO-CYTOSOL)
   Genes: MCAT
2. RXN-20481 (RXN_45_20481), EC 2.3.1.39
   a holo [BryU acyl-carrier protein] + Malonyl-CoA ⇌ a malonyl-[BryU acyl-carrier protein] + CoA  (CCO-CYTOSOL)
   Genes: MCAT

pederin biosynthesis
1. RXN-20490 (RXN_45_20490), EC 2.3.1.39
   a holo [PedD acyl-carrier protein] + Malonyl-CoA ⇌ a malonyl-[PedD acyl-carrier protein] + CoA  (CCO-CYTOSOL)
   Genes: MCAT
2. RXN-20498 (RXN_45_20498), EC 2.3.1.39
   a holo [PedN acyl-carrier protein] + Malonyl-CoA ⇌ a malonyl[PedN acyl-carrier protein] + CoA  (CCO-CYTOSOL)
   Genes: MCAT

fatty acid biosynthesis initiation (type I)
1. RXN66-610 (RXN66_45_610), EC 2.3.1.85, 2.3.1.86
   a holo-[acyl carrier protein] domain within a fatty acid synthase + Acetyl-CoA ⇌ an acetyl-[acp domain within a fatty acid synthase] + CoA  (CCO-CYTOSOL)
   Genes: FASN
2. RXN66-613 (RXN66_45_613), EC 2.3.1.85, 2.3.1.86
   an acetyl-[acp domain within a fatty acid synthase] + Malonyl-CoA + H+ ⇌ an acetoacetyl-[acp domain within a fatty acid synthase] + CO2 + CoA  (CCO-CYTOSOL)
   Genes: FASN

guaiacol biosynthesis
1. CATECHOL-O-METHYLTRANSFERASE-RXN (CATECHOL_45_O_45_METHYLTRANSFERASE_45_RXN), EC 2.1.1.6
   a catechol + S-Adenosyl-L-methionine ⇌ S-adenosyl-L-homocysteine + a guaiacol + H+  (CCO-CYTOSOL)
   Genes: COMTD1 or LRTOMT or COMT
2. RXN18C3-60 (RXN18C3_45_60), EC 2.1.1.6
   catechol + S-Adenosyl-L-methionine ⇌ S-adenosyl-L-homocysteine + guaiacol + H+  (CCO-CYTOSOL)
   Genes: COMT or LRTOMT or COMTD1

ceramide degradation
1. RXN-11375 (RXN_45_11375), EC 3.5.1.23
   a ceramide + H2O ⇌ a fatty acid + a sphingoid base  (CCO-CYTOSOL)
   Genes: ASAH2

chitin degradation I (archaea)
1. 3.2.1.14-RXN (3_46_2_46_1_46_14_45_RXN)
   chitin + H2O ⇌ 2 a chitodextrin  (CCO-CYTOSOL)
   Genes: CHID1 or CHIA or CHIT1
2. RXN-12309 (RXN_45_12309), EC 3.2.1.200
   a chitodextrin + H2O ⇌ N,N'-diacetylchitobiose  (CCO-CYTOSOL)
   Genes: CHIT1 or CHID1

dolichol and dolichyl phosphate biosynthesis
1. RXN-9971 (RXN_45_9971), EC 1.3.1.94
   a di-trans, poly-cis-polyprenol + NADPH + H+ ⇌ a dolichol + NADP+  (CCO-CYTOSOL)
   Genes: TECRL or SRD5A3

protein O-mannosylation I (yeast)
1. 2.4.1.109-RXN (2_46_4_46_1_46_109_45_RXN)
   a dolichyl beta-D-mannosyl phosphate + a [protein] Ser/Thr ⇌ a dolichyl phosphate + a 3-O-(alpha-D-mannosyl)-(Ser/Thr)-[protein] + H+  (CCO-CYTOSOL)
   Genes: POMT2 and POMT1

methyl ketone biosynthesis (engineered)
1. BUTYRATE--COA-LIGASE-RXN (BUTYRATE_45__45_COA_45_LIGASE_45_RXN), EC 6.2.1.-
   a fatty acid + CoA + ATP ⇌ an acyl-CoA + AMP + Diphosphate  (CCO-CYTOSOL)
   Genes: ACSM4 or ACSM5 or ACSM2A or ACSM6 or ACSM2B or ACSM3 or ACSM1

fatty acid alpha-oxidation I
1. RXN-4142 (RXN_45_4142), EC 1.2.1.3
   a fatty aldehyde + H2O + NAD+ ⇌ a fatty acid + NADH + 2 H+  (CCO-CYTOSOL)
   Genes: AOX2 or ALDH9A1 or ALDH1B1 or ALDH3A2 or ALDH2 or ALDH3B1 or ALDH3A1 or ALDH3B2

starch degradation II
1. RXN-12391 (RXN_45_12391), EC 2.4.1.25
   maltotriose ⇌ D-glucopyranose  (CCO-CYTOSOL)
   Genes: AGL

glycerophosphodiester degradation
1. GLYCPDIESTER-RXN (GLYCPDIESTER_45_RXN), EC 3.1.4.46
   a glycerophosphodiester + H2O ⇌ an alcohol + Glycerol 3-phosphate + H+  (CCO-CYTOSOL)
   Genes: GDPD3 or GDPD4 or GDPD5 or GDPD1 or GDPD2 or GDE5 or GDE1

queuosine biosynthesis
1. RXN0-1321 (RXN0_45_1321), EC 2.4.2.29
   a guanine34 in tRNA + preQ1 ⇌ guanine + a 7-aminomethyl-7-deazaguanosine34 in tRNA  (CCO-CYTOSOL)
   Genes: QTRT1

queuosine biosynthesis II (queuine salvage)
1. QUEUOSINE-TRNA-RIBOSYLTRANSFERASE-RXN (QUEUOSINE_45_TRNA_45_RIBOSYLTRANSFERASE_45_RXN), EC 2.4.2.-
   a guanine34 in tRNA + queuine ⇌ guanine + a queuosine34 in tRNA  (CCO-CYTOSOL)
   Genes: QTRT2 and QTRT1

Glycosphingolipid biosynthesis - lacto and neolacto series
1. RXN-12229 (RXN_45_12229), EC 2.4.1.275
   a lactotriaosylceramide + UDPgalactose ⇌ a neolactotetraosylceramide + UDP + H+  (CCO-CYTOSOL)
   Genes: B4GALT1 or B4GALT3 or B4GALT4

lipoprotein posttranslational modification
1. RXN0-3201 (RXN0_45_3201), EC 3.4.21.-
   a lipoprotein signal peptide + H2O ⇌ a peptide  (CCO-CYTOSOL)
   Genes: HM13

long-chain fatty acid activation
1. RXN-7904 (RXN_45_7904), EC 6.2.1.3
   a long-chain fatty acid + CoA + ATP ⇌ a long-chain fatty acyl-CoA + Diphosphate + AMP  (CCO-CYTOSOL)
   Genes: SLC27A3 or SLC27A1 or SLC27A6 or ACSL1 or ACSL3 or ACSL5 or ACSL6 or ACSL4 or SLC27A2 or ACSBG2 or ACSBG1 or ACSM1 or ACSM3 or ACSM2B or ACSM6 or ACSM2A or ACSM5 or ACSM4

wax esters biosynthesis I
1. RXN-9344 (RXN_45_9344), EC 1.2.1.84
   a long-chain fatty acyl-CoA + 2 NADPH + 2 H+ ⇌ a long-chain fatty alcohol + CoA + 2 NADP+  (CCO-CYTOSOL)
   Genes: FAR2 or FAR1

bacterial bioluminescence
1. RXN-16395 (RXN_45_16395), EC 3.1.2.2
   a long-chain fatty acyl-CoA + H2O ⇌ a long-chain fatty acid + CoA + H+  (CCO-CYTOSOL)
   Genes: OLAH or ACOT9 or ACOT7 or ACOT6

superpathway of fatty acid biosynthesis initiation (E. coli)
1. 3-OXOACYL-ACP-SYNTH-BASE-RXN (3_45_OXOACYL_45_ACP_45_SYNTH_45_BASE_45_RXN), EC 2.3.1.179, 2.3.1.41
   an acetyl-[acp] + a malonyl-[acp] + H+ ⇌ a soluble [acyl-carrier protein] + an acetoacetyl-[acp] + CO2  (CCO-CYTOSOL)
   Genes: OXSM and NDUFAB1
2. RXN0-5055 (RXN0_45_5055), EC 2.1.3.15
   a [carboxyl-carrier protein dimer]-N6-carboxybiotinyl-L-lysine + Acetyl-CoA ⇌ a [biotin carboxyl-carrier-protein dimer]-N6-biotinyl-L-lysine + Malonyl-CoA  (CCO-CYTOSOL)
   Genes: ACC1 or ACC2

starch degradation V
1. RXN-12193 (RXN_45_12193), EC 2.4.1.25
   D-glucopyranose ⇌ maltose  (CCO-CYTOSOL)
   Genes: AGL

Nitrogen metabolism
1. 3.5.5.1-RXN (3_46_5_46_5_46_1_45_RXN)
   a nitrile + 2 H2O ⇌ a carboxylate + Ammonium  (CCO-CYTOSOL)
   Genes: NIT1 or NIT2
2. CARBODEHYDRAT-RXN (CARBODEHYDRAT_45_RXN), EC 4.2.1.1
   Bicarbonate ⇌ H2O + CO2  (CCO-MIT-LUM)
   Genes: CA11 or CA10 or CA13 or CA5B or CA4 or CA5A or CA7 or HS15759 or CA12 or CA9 or CA2 or CA1 or CA3 or CA8 or CA14 or CA6

phosphate acquisition
1. ACID-PHOSPHATASE-RXN (ACID_45_PHOSPHATASE_45_RXN), EC 3.1.3.2
   a phosphate monoester + H2O ⇌ an alcohol + Phosphate  (CCO-CYTOSOL)
   Genes: PAPL or ACP6 or ACPL2 or ACPT or ACP5 or ACP2 or ACPP or ACP1
2. ALKAPHOSPHA-RXN (ALKAPHOSPHA_45_RXN), EC 3.1.3.1
   a phosphate monoester + H2O ⇌ an alcohol + Phosphate  (CCO-CYTOSOL)
   Genes: ALPI or ALPPL2 or ALPP or ALPL

phospholipases
1. PHOSPHOLIPASE-A2-RXN (PHOSPHOLIPASE_45_A2_45_RXN), EC 3.1.1.4
   a phosphatidylcholine + H2O ⇌ a fatty acid + a 1-acyl-sn-glycero-3-phosphocholine + H+  (CCO-CYTOSOL)
   Genes: PLA2G1B or PLA2G4E or PLB1 or PLA/AT3 or PLA2G4D or PNPLA8 or OC90 or PLA2G6 or PLA2G4C or PLA2G4B or IPLA2(GAMMA) or PLA2G3 or HS17140 or HS17690 or HS13847 or PLA2G10 or PLA2G4F or PLA2G12A or PLA2G4A or PLA2G2F or PLA2G2D or PLA2G5 or PLA2G2A or PLA2G2E
2. PHOSPHOLIPASE-A1-RXN (PHOSPHOLIPASE_45_A1_45_RXN), EC 3.1.1.32
   a phosphatidylcholine + H2O ⇌ a fatty acid + a 2-acyl-sn-glycero-3-phosphocholine + H+  (CCO-CYTOSOL)
   Genes: PLA/AT3 or PLA/AT4 or PLA/AT2 or PLA/AT1 or PLA/AT5 or PLA2G2A or PLA2G5

superpathway of photosynthetic hydrogen production
1. RXN-12303 (RXN_45_12303), EC 1.6.5.2
   NAD(P)H + a plastoquinone + H+ ⇌ NAD(P)+ + a plastoquinol  (CCO-CYTOSOL)
   Genes: NQO1 or CBR4

glutathione-glutaredoxin redox reactions
1. RXN0-7271 (RXN0_45_7271)
   a protein with a disulfide bond + a reduced glutaredoxin ⇌ an oxidized glutaredoxin + a protein with reduced L-cysteine residues  (CCO-CYTOSOL)
   Genes: GLRX or (GLRX2 and GLRX) or (GLRX5 and GLRX) or (GLRX3 and GLRX)

vitamin K-epoxide cycle
1. RXN-19672 (RXN_45_19672), EC 1.17.4.4
   a protein with reduced L-cysteine residues + phylloquinone ⇌ phylloquinol + a protein with a disulfide bond  (CCO-CYTOSOL)
   Genes: VKORC1L1
2. RXN-19671 (RXN_45_19671), EC 1.6.5.2
   NAD(P)H + phylloquinone + H+ ⇌ phylloquinol + NAD(P)+  (CCO-CYTOSOL)
   Genes: CBR4 or NQO1

gamma-glutamyl cycle
1. RXN-6601 (RXN_45_6601), EC 2.3.2.2
   a proteinogenic amino acid + Reduced glutathione ⇌ L-cysteinylglycine + an alpha-(gamma-L-glutamyl)-L-amino acid  (CCO-CYTOSOL)
   Genes: GGTLC1 or GGTLC3 or GGT3P or GGT5 or GGT6 or GGT2 or GGT1 or GGT7

L-cysteine degradation III
1. MERCAPYSTRANS-RXN (MERCAPYSTRANS_45_RXN), EC 2.8.1.2
   hydrogen cyanide + Mercaptopyruvate ⇌ H+ + Pyruvate + thiocyanate  (CCO-CYTOSOL)
   Genes: MPST

C20 prostanoid biosynthesis
1. PROSTAGLANDIN-ENDOPEROXIDE-SYNTHASE-RXN (PROSTAGLANDIN_45_ENDOPEROXIDE_45_SYNTHASE_45_RXN), EC 1.14.99.1
   a reduced unknown electron carrier + 2 oxygen ⇌ an oxidized unknown electron carrier + prostaglandin-H2 + H2O  (CCO-CYTOSOL)
   Genes: PTGS1 or PTGS2

hemoglobin degradation
1. RXN-11200 (RXN_45_11200), EC 3.4.11.-
   a small peptide + H2O ⇌ a dipeptide  (CCO-CYTOSOL)
   Genes: DPP6

sphingosine and sphingosine-1-phosphate metabolism
1. CERAMIDASE-RXN (CERAMIDASE_45_RXN), EC 3.5.1.23
   a sphingosine ceramide + H2O ⇌ a fatty acid + sphingosine  (CCO-CYTOSOL)
   Genes: ACER2 or ACER1 or ASAH2C or ASAH1 or ASAH2
2. 2-HEXADECENAL-REDUCTASE-RXN (2_45_HEXADECENAL_45_REDUCTASE_45_RXN), EC 1.3.1.27
   (2E)-hexadecenal + NADPH + H+ ⇌ palmitaldehyde + NADP+  (CCO-CYTOSOL)
   Genes: PTGR1

oleate biosynthesis III (cyanobacteria)
1. RXN-16024 (RXN_45_16024), EC 2.3.1.15
   a stearoyl-[acp] + Glycerol 3-phosphate ⇌ a soluble [acyl-carrier protein] + 1-stearoyl-sn-glycerol 3-phosphate  (CCO-CYTOSOL)
   Genes: (AGPAT9 and NDUFAB1) or (AGPAT6 and NDUFAB1) or (GPAM and NDUFAB1) or (GPAT2 and NDUFAB1)
2. RXN-16067 (RXN_45_16067), EC 2.3.1.51
   an acyl-[acyl-carrier protein] + 1-stearoyl-sn-glycerol 3-phosphate ⇌ a soluble [acyl-carrier protein] + a 1-stearoyl 2-acyl-sn-glycerol 3-phosphate  (CCO-CYTOSOL)
   Genes: MBOAT2 and NDUFAB1

protein SAMPylation and SAMP-mediated thiolation
1. RXN-18693 (RXN_45_18693), EC 2.8.1.13
   a thiocarboxylated [SAMP] C-terminal glycine + H2O + a uridine34 in tRNA + ATP ⇌ a [SAMP] C-terminal glycine + a 2-thiouridine34 in tRNA + AMP + Diphosphate + 2 H+  (CCO-CYTOSOL)
   Genes: CTU2
2. RXN-18694 (RXN_45_18694), EC 2.8.1.12
   cyclic pyranopterin phosphate + 2 a thiocarboxylated [SAMP] C-terminal glycine + H2O ⇌ molybdopterin + 2 a [SAMP] C-terminal glycine + 4 H+  (CCO-CYTOSOL)
   Genes: MOCS2

Drug metabolism - other enzymes
1. THIOPURINE-S-METHYLTRANSFERASE-RXN (THIOPURINE_45_S_45_METHYLTRANSFERASE_45_RXN), EC 2.1.1.67
   a thiopurine + S-Adenosyl-L-methionine ⇌ S-adenosyl-L-homocysteine + a thiopurine S-methylether + H+  (CCO-CYTOSOL)
   Genes: TPMT

Triacylglycerol degradation
1. TRIACYLGLYCEROL-LIPASE-RXN (TRIACYLGLYCEROL_45_LIPASE_45_RXN), EC 3.1.1.3, 3.1.1.34
   a triacyl-sn-glycerol + H2O ⇌ a 1,2-diacyl-sn-glycerol + a fatty acid + H+  (CCO-CYTOSOL)
   Genes: LIPE
2. RXN-12086 (RXN_45_12086), EC 3.1.1.3
   tributyrin + H2O ⇌ butanoate + 1,2-dibutyrin + H+  (CCO-CYTOSOL)
   Genes: LIPC or LIPE

superpathway of histidine, purine, and pyrimidine biosynthesis
1. RXN0-6491 (RXN0_45_6491), EC 1.3.5.2
   a ubiquinone + (S)-Dihydroorotate ⇌ an ubiquinol + Orotate  (CCO-MIT-IMEM)
   Genes: DHODH

glycerol-3-phosphate to cytochrome bo oxidase electron transfer
1. RXN0-5260 (RXN0_45_5260), EC 1.1.5.3
   a ubiquinone + Glycerol 3-phosphate ⇌ an ubiquinol + Dihydroxyacetone phosphate  (CCO-MIT-IMEM)
   Genes: GPD2 or DHODH

tRNA-uridine 2-thiolation (mammalian mitochondria)
1. RXN-16822 (RXN_45_16822)
   an oxidized unknown electron carrier + a 5,10-methylenetetrahydrofolate + taurine + H2O + a uridine in tRNA + GTP ⇌ a 7,8-dihydrofolate + a reduced unknown electron carrier + a 5-taurinomethyluridine in tRNA + GDP + Phosphate + 2 H+  (CCO-CYTOSOL)
   Genes: GTPBP3 and MTO1
2. RXN-16821 (RXN_45_16821), EC 2.8.1.14
   a reduced unknown electron carrier + a [3-mercaptopyruvate sulfurtransferase]-S-sulfanyl-L-cysteine + a 5-taurinomethyluridine in tRNA + ATP ⇌ an oxidized unknown electron carrier + a 5-taurinomethyl-2-thiouridine in tRNA + a [3-mercaptopyruvate sulfurtransferase]-L-cysteine + AMP + Diphosphate + H+  (CCO-CYTOSOL)
   Genes: TRMU

sphingolipid recycling and degradation (yeast)
1. CERAMIDASE-YEAST-RXN (CERAMIDASE_45_YEAST_45_RXN), EC 3.5.1.23
   a very-long-chain (2'R)-2'-hydroxy-phytocermide + H2O ⇌ a phytosphingosine + a very-long-chain (2R)-2-hydroxy fatty acid  (CCO-CYTOSOL)
   Genes: ACER3 or ASAH2

oleandomycin activation/inactivation
1. 3.6.3.44-RXN (3_46_6_46_3_46_44_45_RXN), EC 7.6.2.2
   H2O [CCO-CYTOSOL] + a xenobiotic [CCO-CYTOSOL] + ATP [CCO-CYTOSOL] ⇌ a xenobiotic [CCO-EXTRACELLULAR] + ADP [CCO-EXTRACELLULAR] + Phosphate [CCO-EXTRACELLULAR]
   Genes: ABCB6 or ABCB5 or ABCB1 or ABCB4
2. TRANS-RXN-220 (TRANS_45_RXN_45_220), EC 7.6.2.2
   glucosyl-oleandomycin [CCO-IN] + H2O [CCO-IN] + ATP [CCO-IN] ⇌ glucosyl-oleandomycin [CCO-OUT] + ADP [CCO-OUT] + Phosphate [CCO-OUT] + H+ [CCO-OUT]

2-oxoglutarate decarboxylation to succinyl-CoA
1. RXN-7716 (RXN_45_7716), EC 1.8.1.4
   a [2-oxoglutarate dehydrogenase E2 protein] N6-dihydrolipoyl-L-lysine + NAD+ ⇌ a [2-oxoglutarate dehydrogenase E2 protein] N6-lipoyl-L-lysine + NADH + H+  (CCO-MIT-LUM)
   Genes: DLD
2. 2OXOGLUTDECARB-RXN (2OXOGLUTDECARB_45_RXN), EC 1.2.4.2
   a [2-oxoglutarate dehydrogenase E2 protein] N6-lipoyl-L-lysine + 2-Oxoglutarate + H+ ⇌ CO2 + a [2-oxoglutarate dehydrogenase E2 protein] N6-S-succinyldihydrolipoyl-L-lysine  (CCO-MIT-LUM)
   Genes: OGDH

biotin-carboxyl carrier protein assembly
1. 6.3.4.11-RXN (6_46_3_46_4_46_11_45_RXN)
   biotin + a [3-methylcrotonoyl-CoA-carboxylase]-L-lysine + ATP ⇌ a [methylcrotonoyl-CoA carboxylase]-biotin-N6-L-lysine + Diphosphate + AMP + H+  (CCO-CYTOSOL)
   Genes: HLCS
2. BIOTINLIG-RXN (BIOTINLIG_45_RXN), EC 6.3.4.15
   a [biotin carboxyl-carrier protein]-L-lysine + biotin + ATP ⇌ a [biotin carboxyl-carrier protein]-N6-biotinyl-L-lysine + Diphosphate + AMP + H+  (CCO-CYTOSOL)
   Genes: HLCS

3-hydroxypropanoate cycle
1. BIOTIN-CARBOXYL-RXN (BIOTIN_45_CARBOXYL_45_RXN), EC 6.3.4.14
   a [biotin carboxyl-carrier-protein dimer]-N6-biotinyl-L-lysine + carbonic acid + ATP ⇌ a [carboxyl-carrier protein dimer]-N6-carboxybiotinyl-L-lysine + Phosphate + ADP + H+  (CCO-CYTOSOL)
   Genes: ACC1 or ACC2

Glycosaminoglycan biosynthesis - chondroitin sulfate / dermatan sulfate
1. CHONDROITIN-GLUCURONATE-5-EPIMERASE-RXN (CHONDROITIN_45_GLUCURONATE_45_5_45_EPIMERASE_45_RXN), EC 5.1.3.19
   a [chondroitin] containing beta-D-glucuronate ⇌ a [dermatan] containing alpha-L-iduronate  (CCO-CYTOSOL)
   Genes: DSE

reductive acetyl coenzyme A pathway I (homoacetogenic bacteria)
1. ACETYLSYNCLTH-RXN (ACETYLSYNCLTH_45_RXN), EC 2.3.1.169
   a [Co(I) corrinoid Fe-S protein] + Acetyl-CoA + H+ ⇌ carbon monoxide + a [methyl-Co(III) corrinoid Fe-S protein] + CoA  (CCO-CYTOSOL)
   Genes: ACSS2 or ACSS1

Linoleic acid metabolism
1. RXN-11680 (RXN_45_11680), EC 1.14.19.47
   2 a ferrocytochrome b5 + a [glycerolipid]-linoleate + oxygen + 2 H+ ⇌ 2 a ferricytochrome b5 + a [glycerolipid]-gamma-linolenate + 2 H2O  (CCO-CYTOSOL)
   Genes: FADS6

glycine biosynthesis II
1. RXN-8629 (RXN_45_8629), EC 1.8.1.4
   a [glycine-cleavage complex H protein] N6-dihydrolipoyl-L-lysine + NAD+ ⇌ a [glycine-cleavage complex H protein] N6-lipoyl-L-lysine + NADH + H+  (CCO-CYTOSOL)
   Genes: SHROOM1 or GLDC or DLD

protein O-[N-acetyl]-glucosylation
1. RXN-15205 (RXN_45_15205), EC 2.4.1.255
   a [glycoprotein]-(L-serine/L-threonine) + UDP-N-acetyl-D-glucosamine ⇌ an N-acetyl-beta-D-glucosaminyl-[glycoprotein] + UDP + H+  (CCO-CYTOSOL)
   Genes: OGT
2. RXN-15215 (RXN_45_15215), EC 3.2.1.169
   an N-acetyl-beta-D-glucosaminyl-[glycoprotein] + H2O ⇌ a [glycoprotein]-(L-serine/L-threonine) + N-acetyl-D-glucosamine  (CCO-CYTOSOL)
   Genes: MGEA5

superpathway of NAD biosynthesis in eukaryotes
1. RXN-15025 (RXN_45_15025), EC 2.3.1.286
   a [histone]-N6-acetyl-L-lysine + H2O + NAD+ ⇌ 2''-O-acetyl-ADP-ribose + a [histone]-L-lysine + nicotinamide  (CCO-CYTOSOL)
   Genes: SIRT1

lipoate biosynthesis and incorporation II
1. RXN0-5098 (RXN0_45_5098), EC 6.3.1.20
   a [lipoyl-carrier protein]-L-lysine + octanoate (n-C8:0) + ATP ⇌ a [lipoyl-carrier protein] N6-octanoyl-L-lysine + AMP + Diphosphate + H+  (CCI-MIT-LUM-AN)
   Genes: LIPT1

5-oxo-L-proline metabolism
1. RXN-19145 (RXN_45_19145), EC 2.3.2.5
   a [protein] with an N-terminal L-glutamine ⇌ a [protein] with an N-terminal 5-oxo-L-proline + Ammonium  (CCO-CYTOSOL)
   Genes: QPCT
2. PYROGLUTAMYL-PEPTIDASE-I-RXN (PYROGLUTAMYL_45_PEPTIDASE_45_I_45_RXN), EC 3.4.19.3
   a [protein] with an N-terminal 5-oxo-L-proline + H2O ⇌ a peptide + 5-Oxoproline  (CCO-CYTOSOL)
   Genes: PGPEP1

glutamate removal from folates
1. 3.4.17.21-RXN (3_46_4_46_17_46_21_45_RXN)
   a [protein] with C-terminal alpha-L-glutamate + H2O ⇌ a peptide + glutamate  (CCO-CYTOSOL)
   Genes: FOLH1B or NAALAD2 or NAALADL1 or FOLH1

Rapoport-Luebering glycolytic shunt
1. RXN-17276 (RXN_45_17276)
   a [protein]-Npi-phospho-L-histidine + 3-Phospho-D-glycerate ⇌ a [protein]-L-histidine + 2,3-diphospho-D-glycerate  (CCO-CYTOSOL)
   Genes: BPGM
2. RXN-15511 (RXN_45_15511)
   a [protein]-L-histidine + 2,3-diphospho-D-glycerate ⇌ a [protein]-Npi-phospho-L-histidine + 3-Phospho-D-glycerate  (CCO-CYTOSOL)
   Genes: VCAN or PGAM2

protein citrullination
1. PROTEIN-ARGININE-DEIMINASE-RXN (PROTEIN_45_ARGININE_45_DEIMINASE_45_RXN), EC 3.5.3.15
   a [protein]-L-arginine + H2O ⇌ a [protein]-L-citrulline + Ammonium  (CCO-CYTOSOL)
   Genes: PADI6 or PADI4 or PADI3 or PADI1 or PADI2

superpathway of acetyl-CoA biosynthesis
1. RXN0-1132 (RXN0_45_1132), EC 1.8.1.4
   a [pyruvate dehydrogenase E2 protein] N6-dihydrolipoyl-L-lysine + NAD+ ⇌ a [pyruvate dehydrogenase E2 protein] N6-lipoyl-L-lysine + NADH + H+  (CCO-MIT-LUM)
   Genes: DLD
2. RXN0-1134 (RXN0_45_1134), EC 1.2.4.1
   a [pyruvate dehydrogenase E2 protein] N6-lipoyl-L-lysine + Pyruvate + H+ ⇌ CO2 + a [pyruvate dehydrogenase E2 protein] N6-S-acetyldihydrolipoyl-L-lysine  (CCO-MIT-LUM)
   Genes: (PDHB and PDHA2) or (PDHB and PDHA1)

thiazole component of thiamine diphosphate biosynthesis I
1. RXN-9787 (RXN_45_9787), EC 2.8.1.7
   L-cysteine + a [ThiI sulfur-carrier protein]-L-cysteine ⇌ L-alanine + a [ThiI sulfur-carrier protein]-S-sulfanyl-L-cysteine  (CCO-CYTOSOL)
   Genes: NFS1

acetone degradation I (to methylglyoxal)
1. RXN-8630 (RXN_45_8630), EC 1.14.14.1
   acetone + oxygen + a reduced [NADPH-hemoprotein reductase] ⇌ hydroxyacetone + an oxidized [NADPH-hemoprotein reductase] + H2O  (CCO-CYTOSOL)
   Genes: CYP2A6 or CYP2E1 or CYP4X1 or CYP2S1 or CYP2U1
2. RXN-17625 (RXN_45_17625)
   hydroxyacetone + oxygen + a reduced [NADPH-hemoprotein reductase] ⇌ 1,1-dihydroxypropan-2-one + an oxidized [NADPH-hemoprotein reductase] + H2O  (CCO-CYTOSOL)
   Genes: CYP2A6 or CYP2E1

methylsalicylate degradation
1. RXN18C3-61 (RXN18C3_45_61), EC 3.1.1.1
   acibenzolar-S-methyl + H2O ⇌ acibenzolar + methanol  (CCO-CYTOSOL)
   Genes: CES2 or CES3 or CES8 or CES7
2. RXNQT-4366 (RXNQT_45_4366), EC 3.1.1.1
   methylsalicylate + H2O ⇌ salicylate + methanol + H+  (CCO-CYTOSOL)
   Genes: CES8 or CES2 or CES1 or CES3 or CES7

Styrene degradation
1. R311-RXN (R311_45_RXN), EC 3.5.1.4
   acrylamide + H2O ⇌ acrylate + Ammonium  (CCO-CYTOSOL)
   Genes: SGSH

Fatty acid biosynthesis
1. 3.1.2.14-RXN (3_46_1_46_2_46_14_45_RXN)
   an oleoyl-[acp] + H2O ⇌ a soluble [acyl-carrier protein] + octadecenoate (n-C18:1) + H+  (CCO-CYTOSOL)
   Genes: OLAH and NDUFAB1
2. MALONYL-COA-ACP-TRANSACYL-RXN (MALONYL_45_COA_45_ACP_45_TRANSACYL_45_RXN), EC 2.3.1.39
   a soluble [acyl-carrier protein] + Malonyl-CoA ⇌ a malonyl-[acp] + CoA  (CCO-CYTOSOL)
   Genes: MCAT and NDUFAB1

adenosylcobalamin salvage from cobalamin
1. RXN-19366 (RXN_45_19366)
   adenosylcob(III)alamin-[corrinoid adenosyltranferase] ⇌ adenosylcobalamin + a  (CCO-CYTOSOL)
   Genes: MMAB
2. RXN-19340 (RXN_45_19340)
   cob(II)alamin + a ⇌ cob(II)alamin-[corrinoid adenosyltranferase]  (CCO-CYTOSOL)
   Genes: MMAB

2-methyladeninyl adenosylcobamide biosynthesis from adenosylcobinamide-GDP
1. RXN-19318 (RXN_45_19318), EC 2.7.8.26
   adenosylcobinamide-GDP + 2-methyladenine ribotide phosphate ⇌ Coalpha-[alpha-(2-methyladenin-9-yl)]-Cobeta-adenosylcobamide 5'-phosphate + GMP + H+  (CCO-CYTOSOL)
   Genes: CBWD1 or CBWD2 or CBWD6 or CBWD5 or CBWD7 or CBWD3

4-methylphenyl adenosylcobamide biosynthesis from adenosylcobinamide-GDP
1. RXN-19297 (RXN_45_19297), EC 2.7.8.26
   adenosylcobinamide-GDP + 4-methylphenyl ribotide phosphate ⇌ 4-methylphenyl-Cobeta-adenosylcobamide 5'-phosphate + GMP + H+  (CCO-CYTOSOL)
   Genes: CBWD1 or CBWD2 or CBWD6 or CBWD5 or CBWD7 or CBWD3

5-hydroxybenzimidazolyl adenosylcobamide biosynthesis from adenosylcobinamide-GDP
1. RXN-19303 (RXN_45_19303), EC 2.7.8.26
   adenosylcobinamide-GDP + 5-hydroxybenzimidazole ribotide phosphate ⇌ Coalpha-[alpha-(5-hydroxybenzimidazolyl)]-Cobeta-adenosylcobamide 5'-phosphate + GMP + H+  (CCO-CYTOSOL)
   Genes: CBWD1 or CBWD2 or CBWD6 or CBWD5 or CBWD7 or CBWD3

5-methoxy-6-methylbenzimidazolyl adenosylcobamide biosynthesis from adenosylcobinamide-GDP
1. RXN-19305 (RXN_45_19305), EC 2.7.8.26
   adenosylcobinamide-GDP + 5-methoxy-6-methylbenzimidazole ribotide phosphate ⇌ Coalpha-[alpha-(5-methoxy-6-methylbenzimidazolyl)]-Cobeta-adenosylcobamide 5'-phosphate + GMP + H+  (CCO-CYTOSOL)
   Genes: CBWD1 or CBWD2 or CBWD6 or CBWD5 or CBWD7 or CBWD3

5-methoxybenzimidazolyl adenosylcobamide biosynthesis from adenosylcobinamide-GDP
1. RXN-19304 (RXN_45_19304), EC 2.7.8.26
   adenosylcobinamide-GDP + 5-methoxybenzimidazole ribotide phosphate ⇌ Coalpha-[alpha-(5-methoxybenzimidazolyl)]-Cobeta-adenosylcobamide 5'-phosphate + GMP + H+  (CCO-CYTOSOL)
   Genes: CBWD1 or CBWD2 or CBWD6 or CBWD5 or CBWD7 or CBWD3

5-methylbenzimidazolyl adenosylcobamide biosynthesis from adenosylcobinamide-GDP
1. RXN-19307 (RXN_45_19307), EC 2.7.8.26
   adenosylcobinamide-GDP + 5-methylbenzimidazole ribotide phosphate ⇌ Coalpha-[alpha-(5-methylbenzimidazolyl)]-Cobeta-adenosylcobamide 5'-phosphate + GMP + H+  (CCO-CYTOSOL)
   Genes: CBWD1 or CBWD2 or CBWD6 or CBWD5 or CBWD7 or CBWD3

adeninyl adenosylcobamide biosynthesis from adenosylcobinamide-GDP
1. RXN-19308 (RXN_45_19308), EC 2.7.8.26
   adenosylcobinamide-GDP + adenine ribotide phosphate ⇌ Coalpha-[alpha-(adenin-9-yl)]-Cobeta-adenosylcobamide 5'-phosphate + GMP + H+  (CCO-CYTOSOL)
   Genes: CBWD1 or CBWD2 or CBWD6 or CBWD5 or CBWD7 or CBWD3

benzimidazolyl adenosylcobamide biosynthesis from adenosylcobinamide-GDP
1. RXN-19302 (RXN_45_19302), EC 2.7.8.26
   adenosylcobinamide-GDP + benzimidazole ribotide phosphate ⇌ Coalpha-[alpha-(benzimidazolyl)]-Cobeta-adenosylcobamide 5'-phosphate + GMP + H+  (CCO-CYTOSOL)
   Genes: CBWD1 or CBWD2 or CBWD6 or CBWD5 or CBWD7 or CBWD3

phenyl adenosylcobamide biosynthesis from adenosylcobinamide-GDP
1. RXN-19296 (RXN_45_19296), EC 2.7.8.26
   adenosylcobinamide-GDP + phenyl ribotide phosphate ⇌ phenyl-Cobeta-adenosylcobamide 5'-phosphate + GMP + H+  (CCO-CYTOSOL)
   Genes: CBWD1 or CBWD2 or CBWD6 or CBWD5 or CBWD7 or CBWD3

cardenolide biosynthesis
1. 1.1.1.278-RXN (1_46_1_46_1_46_278_45_RXN)
   allopregnanolone + NADP+ ⇌ 5-alpha-pregnane-3,20-dione + NADPH + H+  (CCO-CYTOSOL)
   Genes: HSD17B7

allopregnanolone biosynthesis
1. RXN66-567 (RXN66_45_567), EC 1.1.1.213
   5-alpha-pregnane-3,20-dione + NAD(P)H + H+ ⇌ NAD(P)+ + allopregnanolone  (CCO-CYTOSOL)
   Genes: AKR1C4 or AKR1C3 or AKR1C1 or AKR1C2